Glycolysis / Gluconeogenesis in Borrelia afzelii (strain PKo)
Subsystem of Path2Models BMID000000142808, a genome-scale metabolic model of Borrelia afzelii (strain PKo). It holds 18 reactions and 15 genes.
The model assigns no subsystems; reactions are grouped by the KEGG pathway of their KEGG reaction, so a group may be only a fragment of its pathway. Arrows are two-way because the pipeline did not curate directions.

1. D-fructose-1,6-bisphosphate D-glyceraldehyde-3-phosphate-lyase (glycerone-phosphate-forming) (MNXR2184_i), EC 4.1.2.13
   D-fructofuranose 1,6-bisphosphate(4-) <=> D-glyceraldehyde 3-phosphate + glycerone phosphate  (intracellular)
   Genes: BafPKo_0456
   KEGG R01068, R01070

2. D-glyceraldehyde-3-phosphate:NAD+ oxidoreductase (phosphorylating) (MNXR2549_i), EC 1.2.1.12, 1.2.1.13, 1.2.1.59
   H(+) + NADH(2-) + 3-phosphonato-D-glyceroyl phosphate(4-) <=> D-glyceraldehyde 3-phosphate + NAD(+) + phosphate  (intracellular)
   Genes: BafPKo_0056
   KEGG R01061

3. D-glyceraldehyde-3-phosphate aldose-ketose-isomerase (MNXR5115_i), EC 5.3.1.1
   glycerone phosphate <=> D-glyceraldehyde 3-phosphate  (intracellular)
   Genes: BafPKo_0054
   KEGG R01015

4. D-glyceraldehyde-3-phosphate:NADP+ oxidoreductase (phosphorylating) (MNXR2550_i), EC 1.2.1.13, 1.2.1.59
   H(+) + 3-phosphonato-D-glyceroyl phosphate(4-) + NADPH <=> NADP(+) + D-glyceraldehyde 3-phosphate + phosphate  (intracellular)
   Genes: BafPKo_0056
   KEGG R01063

5. (S)-Lactate:NAD+ oxidoreductase (MNXR3215_i), EC 1.1.1.27
   H(+) + NADH(2-) + pyruvate <=> (S)-lactate + NAD(+)  (intracellular)
   Genes: BafPKo_0085
   KEGG R00703

6. ATP:pyruvate 2-O-phosphotransferase (MNXR4545_i), EC 2.7.1.40
   pyruvate + ATP <=> H(+) + ADP + phosphoenolpyruvate  (intracellular)
   Genes: BafPKo_0348 or BafPKo_0481
   KEGG R00200

7. 2-phospho-D-glycerate hydro-lyase (phosphoenolpyruvate-forming) (MNXR1898_i), EC 4.2.1.11
   H2O + phosphoenolpyruvate <=> 2-phospho-D-glycerate  (intracellular)
   Genes: BafPKo_0337
   KEGG R00658

8. 2-Phospho-D-glycerate 2,3-phosphomutase (MNXR4195_i), EC 5.4.2.1, 5.4.2.4
   3-phospho-D-glycerate <=> 2-phospho-D-glycerate  (intracellular)
   Genes: BafPKo_0682
   KEGG R01518

9. ATP:D-fructose-6-phosphate 1-phosphotransferase (MNXR39694_i), EC 2.7.1.11
   H(+) + D-fructofuranose 1,6-bisphosphate(4-) + ADP <=> ATP + beta-D-fructofuranose 6-phosphate(2-)  (intracellular)
   Genes: BafPKo_0751
   KEGG R00756, R04779

10. alpha-D-Glucose 6-phosphate ketol-isomerase (MNXR35757_i), EC 5.3.1.9
   beta-D-fructofuranose 6-phosphate(2-) <=> alpha-D-glucose 6-phosphate(2-)  (intracellular)
   Genes: BafPKo_0754
   KEGG R02740

11. Protein-N(pai)-phosphohistidine:sugar N(pai)-phosphotransferase (MNXR15133_i), EC 2.7.1.69
   2 H(+) + alpha-D-glucose 6-phosphate(2-) + Protein histidine <=> D-glucopyranose + Protein N(pi)-phospho-L-histidine  (intracellular)
   Genes: BafPKo_0114 or BafPKo_0574 or BafPKo_0669 or BafPKo_B0027
   KEGG R02738

12. Protein-N(pai)-phosphohistidine:sugar N(pai)-phosphotransferase (MNXR15929_i), EC 2.7.1.69
   2 H(+) + arbutin 6-phosphate + Protein histidine <=> hydroquinone O-beta-D-glucopyranoside + Protein N(pi)-phospho-L-histidine  (intracellular)
   Genes: BafPKo_0574
   KEGG R05132

13. Protein-N(pai)-phosphohistidine:sugar N(pai)-phosphotransferase (MNXR59641_i), EC 2.7.1.69
   2 H(+) + salicin-6-phosphate + Protein histidine <=> salicin + Protein N(pi)-phospho-L-histidine  (intracellular)
   Genes: BafPKo_0574
   KEGG R04394

14. alpha-D-Glucose 6-phosphate ketol-isomerase (MNXR6501_i), EC 5.1.3.15, 5.3.1.9
   alpha-D-glucose 6-phosphate(2-) <=> beta-D-glucose 6-phosphate(2-)  (intracellular)
   Genes: BafPKo_0754
   KEGG R02739

15. D-glucose-6-phosphate aldose-ketose-isomerase (MNXR31472_i), EC 5.3.1.9
   beta-D-fructofuranose 6-phosphate(2-) <=> beta-D-glucose 6-phosphate(2-)  (intracellular)
   Genes: BafPKo_0754
   KEGG R00771, R03321

16. D-Fructose-1,6-bisphosphate 1-phosphohydrolase (MNXR39683_i), EC 3.1.3.11
   H2O + D-fructofuranose 1,6-bisphosphate(4-) <=> beta-D-fructofuranose 6-phosphate(2-) + phosphate  (intracellular)
   Genes: BafPKo_0751
   KEGG R00762, R04780

17. ADP:D-fructose-6-phosphate 1-phosphotransferase (MNXR39702_i), EC 2.7.1.146
   H(+) + AMP + D-fructofuranose 1,6-bisphosphate(4-) <=> ADP + beta-D-fructofuranose 6-phosphate(2-)  (intracellular)
   Genes: BafPKo_0751
   KEGG R05805, R09084

18. ATP:3-phospho-D-glycerate 1-phosphotransferase (MNXR4189_i), EC 2.7.2.3
   3-phosphonato-D-glyceroyl phosphate(4-) + ADP <=> 3-phospho-D-glycerate + ATP  (intracellular)
   Genes: BafPKo_0055
   KEGG R01512